One subsystem of Mus musculus (SchroederLabWSU/ecMMU1868-TPS), a genome-scale metabolic model of Mus musculus: 1583 reactions and 54 genes (part 7 of 10).

949. HMR 2734 (reversible)
   11Z,14Z,17Z-Eicosatrienoylcarnitine [mitochondrion] + L-Carnitine [cytoplasm] + 1.49338 prot_A0JNU1 [cytoplasm] -> 11Z,14Z,17Z-Eicosatrienoylcarnitine [cytoplasm] + L-Carnitine [mitochondrion]
   Genes: Slc22a29

950. HMR 2734
   11Z,14Z,17Z-Eicosatrienoylcarnitine [cytoplasm] + L-Carnitine [mitochondrion] + 25.5549 prot_A0A3B2WB35 [cytoplasm] -> 11Z,14Z,17Z-Eicosatrienoylcarnitine [mitochondrion] + L-Carnitine [cytoplasm]
   Genes: Slc22a1

951. HMR 2734 (reversible)
   11Z,14Z,17Z-Eicosatrienoylcarnitine [mitochondrion] + L-Carnitine [cytoplasm] + 25.5549 prot_A0A3B2WB35 [cytoplasm] -> 11Z,14Z,17Z-Eicosatrienoylcarnitine [cytoplasm] + L-Carnitine [mitochondrion]
   Genes: Slc22a1

952. HMR 2734
   11Z,14Z,17Z-Eicosatrienoylcarnitine [cytoplasm] + L-Carnitine [mitochondrion] + 5.36892 prot_Q7TPW6 [cytoplasm] -> 11Z,14Z,17Z-Eicosatrienoylcarnitine [mitochondrion] + L-Carnitine [cytoplasm]
   Genes: Slc25a20

953. HMR 2734 (reversible)
   11Z,14Z,17Z-Eicosatrienoylcarnitine [mitochondrion] + L-Carnitine [cytoplasm] + 5.36892 prot_Q7TPW6 [cytoplasm] -> 11Z,14Z,17Z-Eicosatrienoylcarnitine [cytoplasm] + L-Carnitine [mitochondrion]
   Genes: Slc25a20

954. HMR 2734
   11Z,14Z,17Z-Eicosatrienoylcarnitine [cytoplasm] + L-Carnitine [mitochondrion] + 0.415778 prot_Q8BL03 [cytoplasm] -> 11Z,14Z,17Z-Eicosatrienoylcarnitine [mitochondrion] + L-Carnitine [cytoplasm]
   Genes: Slc25a29

955. HMR 2734 (reversible)
   11Z,14Z,17Z-Eicosatrienoylcarnitine [mitochondrion] + L-Carnitine [cytoplasm] + 0.415778 prot_Q8BL03 [cytoplasm] -> 11Z,14Z,17Z-Eicosatrienoylcarnitine [cytoplasm] + L-Carnitine [mitochondrion]
   Genes: Slc25a29

956. Carnitine O-Acetyltransferase
   11Z,14Z,17Z-Eicosatrienoyl Coenzyme A [mitochondrion] + L-Carnitine [mitochondrion] + 0.195369 prot_H7BX88 [cytoplasm] -> 11Z,14Z,17Z-Eicosatrienoylcarnitine [mitochondrion] + Coenzyme A [mitochondrion]
   Genes: Crat

957. Carnitine O-Acetyltransferase (reversible)
   11Z,14Z,17Z-Eicosatrienoylcarnitine [mitochondrion] + Coenzyme A [mitochondrion] + 0.195369 prot_H7BX88 [cytoplasm] -> 11Z,14Z,17Z-Eicosatrienoyl Coenzyme A [mitochondrion] + L-Carnitine [mitochondrion]
   Genes: Crat

958. Carnitine O-Acetyltransferase
   11Z,14Z,17Z-Eicosatrienoyl Coenzyme A [mitochondrion] + L-Carnitine [mitochondrion] + 0.0132414 prot_A2A8E7 [cytoplasm] -> 11Z,14Z,17Z-Eicosatrienoylcarnitine [mitochondrion] + Coenzyme A [mitochondrion]
   Genes: Cpt2

959. Carnitine O-Acetyltransferase (reversible)
   11Z,14Z,17Z-Eicosatrienoylcarnitine [mitochondrion] + Coenzyme A [mitochondrion] + 0.0132414 prot_A2A8E7 [cytoplasm] -> 11Z,14Z,17Z-Eicosatrienoyl Coenzyme A [mitochondrion] + L-Carnitine [mitochondrion]
   Genes: Cpt2

960. HMR 2737
   13Z,16Z,19Z-Docosatrienoylcarnitine [cytoplasm] + L-Carnitine [mitochondrion] + 7.81775 prot_Q8VCA0 [cytoplasm] -> 13Z,16Z,19Z-Docosatrienoylcarnitine [mitochondrion] + L-Carnitine [cytoplasm]
   Genes: Slc22a19

961. HMR 2737 (reversible)
   13Z,16Z,19Z-Docosatrienoylcarnitine [mitochondrion] + L-Carnitine [cytoplasm] + 7.81775 prot_Q8VCA0 [cytoplasm] -> 13Z,16Z,19Z-Docosatrienoylcarnitine [cytoplasm] + L-Carnitine [mitochondrion]
   Genes: Slc22a19

962. HMR 2737
   13Z,16Z,19Z-Docosatrienoylcarnitine [cytoplasm] + L-Carnitine [mitochondrion] + 4.52644 prot_Q9Z306 [cytoplasm] -> 13Z,16Z,19Z-Docosatrienoylcarnitine [mitochondrion] + L-Carnitine [cytoplasm]
   Genes: Slc22a4

963. HMR 2737 (reversible)
   13Z,16Z,19Z-Docosatrienoylcarnitine [mitochondrion] + L-Carnitine [cytoplasm] + 4.52644 prot_Q9Z306 [cytoplasm] -> 13Z,16Z,19Z-Docosatrienoylcarnitine [cytoplasm] + L-Carnitine [mitochondrion]
   Genes: Slc22a4

964. HMR 2737
   13Z,16Z,19Z-Docosatrienoylcarnitine [cytoplasm] + L-Carnitine [mitochondrion] + 3.09369 prot_Q810T7 [cytoplasm] -> 13Z,16Z,19Z-Docosatrienoylcarnitine [mitochondrion] + L-Carnitine [cytoplasm]
   Genes: Slc22a30

965. HMR 2737 (reversible)
   13Z,16Z,19Z-Docosatrienoylcarnitine [mitochondrion] + L-Carnitine [cytoplasm] + 3.09369 prot_Q810T7 [cytoplasm] -> 13Z,16Z,19Z-Docosatrienoylcarnitine [cytoplasm] + L-Carnitine [mitochondrion]
   Genes: Slc22a30

966. HMR 2737
   13Z,16Z,19Z-Docosatrienoylcarnitine [cytoplasm] + L-Carnitine [mitochondrion] + 13.5719 prot_Q8VDE6 [cytoplasm] -> 13Z,16Z,19Z-Docosatrienoylcarnitine [mitochondrion] + L-Carnitine [cytoplasm]
   Genes: Slc22a26

967. HMR 2737 (reversible)
   13Z,16Z,19Z-Docosatrienoylcarnitine [mitochondrion] + L-Carnitine [cytoplasm] + 13.5719 prot_Q8VDE6 [cytoplasm] -> 13Z,16Z,19Z-Docosatrienoylcarnitine [cytoplasm] + L-Carnitine [mitochondrion]
   Genes: Slc22a26

968. HMR 2737
   13Z,16Z,19Z-Docosatrienoylcarnitine [cytoplasm] + L-Carnitine [mitochondrion] + 1.24268 prot_Q8BWE8 [cytoplasm] -> 13Z,16Z,19Z-Docosatrienoylcarnitine [mitochondrion] + L-Carnitine [cytoplasm]
   Genes: Slc22a28

969. HMR 2737 (reversible)
   13Z,16Z,19Z-Docosatrienoylcarnitine [mitochondrion] + L-Carnitine [cytoplasm] + 1.24268 prot_Q8BWE8 [cytoplasm] -> 13Z,16Z,19Z-Docosatrienoylcarnitine [cytoplasm] + L-Carnitine [mitochondrion]
   Genes: Slc22a28

970. HMR 2737
   13Z,16Z,19Z-Docosatrienoylcarnitine [cytoplasm] + L-Carnitine [mitochondrion] + 3.94468 prot_Q76M72 [cytoplasm] -> 13Z,16Z,19Z-Docosatrienoylcarnitine [mitochondrion] + L-Carnitine [cytoplasm]
   Genes: Slc22a27

971. HMR 2737 (reversible)
   13Z,16Z,19Z-Docosatrienoylcarnitine [mitochondrion] + L-Carnitine [cytoplasm] + 3.94468 prot_Q76M72 [cytoplasm] -> 13Z,16Z,19Z-Docosatrienoylcarnitine [cytoplasm] + L-Carnitine [mitochondrion]
   Genes: Slc22a27

972. HMR 2737
   13Z,16Z,19Z-Docosatrienoylcarnitine [cytoplasm] + L-Carnitine [mitochondrion] + 1.49338 prot_A0JNU1 [cytoplasm] -> 13Z,16Z,19Z-Docosatrienoylcarnitine [mitochondrion] + L-Carnitine [cytoplasm]
   Genes: Slc22a29

973. HMR 2737 (reversible)
   13Z,16Z,19Z-Docosatrienoylcarnitine [mitochondrion] + L-Carnitine [cytoplasm] + 1.49338 prot_A0JNU1 [cytoplasm] -> 13Z,16Z,19Z-Docosatrienoylcarnitine [cytoplasm] + L-Carnitine [mitochondrion]
   Genes: Slc22a29

974. HMR 2737
   13Z,16Z,19Z-Docosatrienoylcarnitine [cytoplasm] + L-Carnitine [mitochondrion] + 25.5549 prot_A0A3B2WB35 [cytoplasm] -> 13Z,16Z,19Z-Docosatrienoylcarnitine [mitochondrion] + L-Carnitine [cytoplasm]
   Genes: Slc22a1

975. HMR 2737 (reversible)
   13Z,16Z,19Z-Docosatrienoylcarnitine [mitochondrion] + L-Carnitine [cytoplasm] + 25.5549 prot_A0A3B2WB35 [cytoplasm] -> 13Z,16Z,19Z-Docosatrienoylcarnitine [cytoplasm] + L-Carnitine [mitochondrion]
   Genes: Slc22a1

976. HMR 2737
   13Z,16Z,19Z-Docosatrienoylcarnitine [cytoplasm] + L-Carnitine [mitochondrion] + 5.36892 prot_Q7TPW6 [cytoplasm] -> 13Z,16Z,19Z-Docosatrienoylcarnitine [mitochondrion] + L-Carnitine [cytoplasm]
   Genes: Slc25a20

977. HMR 2737 (reversible)
   13Z,16Z,19Z-Docosatrienoylcarnitine [mitochondrion] + L-Carnitine [cytoplasm] + 5.36892 prot_Q7TPW6 [cytoplasm] -> 13Z,16Z,19Z-Docosatrienoylcarnitine [cytoplasm] + L-Carnitine [mitochondrion]
   Genes: Slc25a20

978. HMR 2737
   13Z,16Z,19Z-Docosatrienoylcarnitine [cytoplasm] + L-Carnitine [mitochondrion] + 0.415778 prot_Q8BL03 [cytoplasm] -> 13Z,16Z,19Z-Docosatrienoylcarnitine [mitochondrion] + L-Carnitine [cytoplasm]
   Genes: Slc25a29

979. HMR 2737 (reversible)
   13Z,16Z,19Z-Docosatrienoylcarnitine [mitochondrion] + L-Carnitine [cytoplasm] + 0.415778 prot_Q8BL03 [cytoplasm] -> 13Z,16Z,19Z-Docosatrienoylcarnitine [cytoplasm] + L-Carnitine [mitochondrion]
   Genes: Slc25a29

980. Carnitine O-Acetyltransferase
   13Z,16Z,19Z-Docosatrienoyl Coenzyme A [mitochondrion] + L-Carnitine [mitochondrion] + 0.195369 prot_H7BX88 [cytoplasm] -> 13Z,16Z,19Z-Docosatrienoylcarnitine [mitochondrion] + Coenzyme A [mitochondrion]
   Genes: Crat

981. Carnitine O-Acetyltransferase (reversible)
   13Z,16Z,19Z-Docosatrienoylcarnitine [mitochondrion] + Coenzyme A [mitochondrion] + 0.195369 prot_H7BX88 [cytoplasm] -> 13Z,16Z,19Z-Docosatrienoyl Coenzyme A [mitochondrion] + L-Carnitine [mitochondrion]
   Genes: Crat

982. Carnitine O-Acetyltransferase
   13Z,16Z,19Z-Docosatrienoyl Coenzyme A [mitochondrion] + L-Carnitine [mitochondrion] + 0.0132414 prot_A2A8E7 [cytoplasm] -> 13Z,16Z,19Z-Docosatrienoylcarnitine [mitochondrion] + Coenzyme A [mitochondrion]
   Genes: Cpt2

983. Carnitine O-Acetyltransferase (reversible)
   13Z,16Z,19Z-Docosatrienoylcarnitine [mitochondrion] + Coenzyme A [mitochondrion] + 0.0132414 prot_A2A8E7 [cytoplasm] -> 13Z,16Z,19Z-Docosatrienoyl Coenzyme A [mitochondrion] + L-Carnitine [mitochondrion]
   Genes: Cpt2

984. HMR 2740
   10Z,13Z,16Z,19Z-Docosatetraenoylcarnitine [cytoplasm] + L-Carnitine [mitochondrion] + 7.81775 prot_Q8VCA0 [cytoplasm] -> 10Z,13Z,16Z,19Z-Docosatetraenoylcarnitine [mitochondrion] + L-Carnitine [cytoplasm]
   Genes: Slc22a19

985. HMR 2740 (reversible)
   10Z,13Z,16Z,19Z-Docosatetraenoylcarnitine [mitochondrion] + L-Carnitine [cytoplasm] + 7.81775 prot_Q8VCA0 [cytoplasm] -> 10Z,13Z,16Z,19Z-Docosatetraenoylcarnitine [cytoplasm] + L-Carnitine [mitochondrion]
   Genes: Slc22a19

986. HMR 2740
   10Z,13Z,16Z,19Z-Docosatetraenoylcarnitine [cytoplasm] + L-Carnitine [mitochondrion] + 4.52644 prot_Q9Z306 [cytoplasm] -> 10Z,13Z,16Z,19Z-Docosatetraenoylcarnitine [mitochondrion] + L-Carnitine [cytoplasm]
   Genes: Slc22a4

987. HMR 2740 (reversible)
   10Z,13Z,16Z,19Z-Docosatetraenoylcarnitine [mitochondrion] + L-Carnitine [cytoplasm] + 4.52644 prot_Q9Z306 [cytoplasm] -> 10Z,13Z,16Z,19Z-Docosatetraenoylcarnitine [cytoplasm] + L-Carnitine [mitochondrion]
   Genes: Slc22a4

988. HMR 2740
   10Z,13Z,16Z,19Z-Docosatetraenoylcarnitine [cytoplasm] + L-Carnitine [mitochondrion] + 3.09369 prot_Q810T7 [cytoplasm] -> 10Z,13Z,16Z,19Z-Docosatetraenoylcarnitine [mitochondrion] + L-Carnitine [cytoplasm]
   Genes: Slc22a30

989. HMR 2740 (reversible)
   10Z,13Z,16Z,19Z-Docosatetraenoylcarnitine [mitochondrion] + L-Carnitine [cytoplasm] + 3.09369 prot_Q810T7 [cytoplasm] -> 10Z,13Z,16Z,19Z-Docosatetraenoylcarnitine [cytoplasm] + L-Carnitine [mitochondrion]
   Genes: Slc22a30

990. HMR 2740
   10Z,13Z,16Z,19Z-Docosatetraenoylcarnitine [cytoplasm] + L-Carnitine [mitochondrion] + 13.5719 prot_Q8VDE6 [cytoplasm] -> 10Z,13Z,16Z,19Z-Docosatetraenoylcarnitine [mitochondrion] + L-Carnitine [cytoplasm]
   Genes: Slc22a26

991. HMR 2740 (reversible)
   10Z,13Z,16Z,19Z-Docosatetraenoylcarnitine [mitochondrion] + L-Carnitine [cytoplasm] + 13.5719 prot_Q8VDE6 [cytoplasm] -> 10Z,13Z,16Z,19Z-Docosatetraenoylcarnitine [cytoplasm] + L-Carnitine [mitochondrion]
   Genes: Slc22a26

992. HMR 2740
   10Z,13Z,16Z,19Z-Docosatetraenoylcarnitine [cytoplasm] + L-Carnitine [mitochondrion] + 1.24268 prot_Q8BWE8 [cytoplasm] -> 10Z,13Z,16Z,19Z-Docosatetraenoylcarnitine [mitochondrion] + L-Carnitine [cytoplasm]
   Genes: Slc22a28

993. HMR 2740 (reversible)
   10Z,13Z,16Z,19Z-Docosatetraenoylcarnitine [mitochondrion] + L-Carnitine [cytoplasm] + 1.24268 prot_Q8BWE8 [cytoplasm] -> 10Z,13Z,16Z,19Z-Docosatetraenoylcarnitine [cytoplasm] + L-Carnitine [mitochondrion]
   Genes: Slc22a28

994. HMR 2740
   10Z,13Z,16Z,19Z-Docosatetraenoylcarnitine [cytoplasm] + L-Carnitine [mitochondrion] + 3.94468 prot_Q76M72 [cytoplasm] -> 10Z,13Z,16Z,19Z-Docosatetraenoylcarnitine [mitochondrion] + L-Carnitine [cytoplasm]
   Genes: Slc22a27

995. HMR 2740 (reversible)
   10Z,13Z,16Z,19Z-Docosatetraenoylcarnitine [mitochondrion] + L-Carnitine [cytoplasm] + 3.94468 prot_Q76M72 [cytoplasm] -> 10Z,13Z,16Z,19Z-Docosatetraenoylcarnitine [cytoplasm] + L-Carnitine [mitochondrion]
   Genes: Slc22a27

996. HMR 2740
   10Z,13Z,16Z,19Z-Docosatetraenoylcarnitine [cytoplasm] + L-Carnitine [mitochondrion] + 1.49338 prot_A0JNU1 [cytoplasm] -> 10Z,13Z,16Z,19Z-Docosatetraenoylcarnitine [mitochondrion] + L-Carnitine [cytoplasm]
   Genes: Slc22a29

997. HMR 2740 (reversible)
   10Z,13Z,16Z,19Z-Docosatetraenoylcarnitine [mitochondrion] + L-Carnitine [cytoplasm] + 1.49338 prot_A0JNU1 [cytoplasm] -> 10Z,13Z,16Z,19Z-Docosatetraenoylcarnitine [cytoplasm] + L-Carnitine [mitochondrion]
   Genes: Slc22a29

998. HMR 2740
   10Z,13Z,16Z,19Z-Docosatetraenoylcarnitine [cytoplasm] + L-Carnitine [mitochondrion] + 25.5549 prot_A0A3B2WB35 [cytoplasm] -> 10Z,13Z,16Z,19Z-Docosatetraenoylcarnitine [mitochondrion] + L-Carnitine [cytoplasm]
   Genes: Slc22a1

999. HMR 2740 (reversible)
   10Z,13Z,16Z,19Z-Docosatetraenoylcarnitine [mitochondrion] + L-Carnitine [cytoplasm] + 25.5549 prot_A0A3B2WB35 [cytoplasm] -> 10Z,13Z,16Z,19Z-Docosatetraenoylcarnitine [cytoplasm] + L-Carnitine [mitochondrion]
   Genes: Slc22a1

1000. HMR 2740
   10Z,13Z,16Z,19Z-Docosatetraenoylcarnitine [cytoplasm] + L-Carnitine [mitochondrion] + 5.36892 prot_Q7TPW6 [cytoplasm] -> 10Z,13Z,16Z,19Z-Docosatetraenoylcarnitine [mitochondrion] + L-Carnitine [cytoplasm]
   Genes: Slc25a20

1001. HMR 2740 (reversible)
   10Z,13Z,16Z,19Z-Docosatetraenoylcarnitine [mitochondrion] + L-Carnitine [cytoplasm] + 5.36892 prot_Q7TPW6 [cytoplasm] -> 10Z,13Z,16Z,19Z-Docosatetraenoylcarnitine [cytoplasm] + L-Carnitine [mitochondrion]
   Genes: Slc25a20

1002. HMR 2740
   10Z,13Z,16Z,19Z-Docosatetraenoylcarnitine [cytoplasm] + L-Carnitine [mitochondrion] + 0.415778 prot_Q8BL03 [cytoplasm] -> 10Z,13Z,16Z,19Z-Docosatetraenoylcarnitine [mitochondrion] + L-Carnitine [cytoplasm]
   Genes: Slc25a29

1003. HMR 2740 (reversible)
   10Z,13Z,16Z,19Z-Docosatetraenoylcarnitine [mitochondrion] + L-Carnitine [cytoplasm] + 0.415778 prot_Q8BL03 [cytoplasm] -> 10Z,13Z,16Z,19Z-Docosatetraenoylcarnitine [cytoplasm] + L-Carnitine [mitochondrion]
   Genes: Slc25a29

1004. Carnitine O-Acetyltransferase
   10Z,13Z,16Z,19Z-Docosatetraenoyl Coenzyme A [mitochondrion] + L-Carnitine [mitochondrion] + 0.195369 prot_H7BX88 [cytoplasm] -> 10Z,13Z,16Z,19Z-Docosatetraenoylcarnitine [mitochondrion] + Coenzyme A [mitochondrion]
   Genes: Crat

1005. Carnitine O-Acetyltransferase (reversible)
   10Z,13Z,16Z,19Z-Docosatetraenoylcarnitine [mitochondrion] + Coenzyme A [mitochondrion] + 0.195369 prot_H7BX88 [cytoplasm] -> 10Z,13Z,16Z,19Z-Docosatetraenoyl Coenzyme A [mitochondrion] + L-Carnitine [mitochondrion]
   Genes: Crat

1006. Carnitine O-Acetyltransferase
   10Z,13Z,16Z,19Z-Docosatetraenoyl Coenzyme A [mitochondrion] + L-Carnitine [mitochondrion] + 0.0132414 prot_A2A8E7 [cytoplasm] -> 10Z,13Z,16Z,19Z-Docosatetraenoylcarnitine [mitochondrion] + Coenzyme A [mitochondrion]
   Genes: Cpt2

1007. Carnitine O-Acetyltransferase (reversible)
   10Z,13Z,16Z,19Z-Docosatetraenoylcarnitine [mitochondrion] + Coenzyme A [mitochondrion] + 0.0132414 prot_A2A8E7 [cytoplasm] -> 10Z,13Z,16Z,19Z-Docosatetraenoyl Coenzyme A [mitochondrion] + L-Carnitine [mitochondrion]
   Genes: Cpt2

1008. HMR 2753 (reversible)
   L-Carnitine [mitochondrion] + 8Z,11Z,14Z-Eicosatrienoylcarnitine [cytoplasm] + 7.81775 prot_Q8VCA0 [cytoplasm] -> L-Carnitine [cytoplasm] + 8Z,11Z,14Z-Eicosatrienoylcarnitine [mitochondrion]
   Genes: Slc22a19

1009. HMR 2753
   L-Carnitine [cytoplasm] + 8Z,11Z,14Z-Eicosatrienoylcarnitine [mitochondrion] + 7.81775 prot_Q8VCA0 [cytoplasm] -> L-Carnitine [mitochondrion] + 8Z,11Z,14Z-Eicosatrienoylcarnitine [cytoplasm]
   Genes: Slc22a19

1010. HMR 2753 (reversible)
   L-Carnitine [mitochondrion] + 8Z,11Z,14Z-Eicosatrienoylcarnitine [cytoplasm] + 4.52644 prot_Q9Z306 [cytoplasm] -> L-Carnitine [cytoplasm] + 8Z,11Z,14Z-Eicosatrienoylcarnitine [mitochondrion]
   Genes: Slc22a4

1011. HMR 2753
   L-Carnitine [cytoplasm] + 8Z,11Z,14Z-Eicosatrienoylcarnitine [mitochondrion] + 4.52644 prot_Q9Z306 [cytoplasm] -> L-Carnitine [mitochondrion] + 8Z,11Z,14Z-Eicosatrienoylcarnitine [cytoplasm]
   Genes: Slc22a4

1012. HMR 2753 (reversible)
   L-Carnitine [mitochondrion] + 8Z,11Z,14Z-Eicosatrienoylcarnitine [cytoplasm] + 3.09369 prot_Q810T7 [cytoplasm] -> L-Carnitine [cytoplasm] + 8Z,11Z,14Z-Eicosatrienoylcarnitine [mitochondrion]
   Genes: Slc22a30

1013. HMR 2753
   L-Carnitine [cytoplasm] + 8Z,11Z,14Z-Eicosatrienoylcarnitine [mitochondrion] + 3.09369 prot_Q810T7 [cytoplasm] -> L-Carnitine [mitochondrion] + 8Z,11Z,14Z-Eicosatrienoylcarnitine [cytoplasm]
   Genes: Slc22a30

1014. HMR 2753 (reversible)
   L-Carnitine [mitochondrion] + 8Z,11Z,14Z-Eicosatrienoylcarnitine [cytoplasm] + 13.5719 prot_Q8VDE6 [cytoplasm] -> L-Carnitine [cytoplasm] + 8Z,11Z,14Z-Eicosatrienoylcarnitine [mitochondrion]
   Genes: Slc22a26

1015. HMR 2753
   L-Carnitine [cytoplasm] + 8Z,11Z,14Z-Eicosatrienoylcarnitine [mitochondrion] + 13.5719 prot_Q8VDE6 [cytoplasm] -> L-Carnitine [mitochondrion] + 8Z,11Z,14Z-Eicosatrienoylcarnitine [cytoplasm]
   Genes: Slc22a26

1016. HMR 2753 (reversible)
   L-Carnitine [mitochondrion] + 8Z,11Z,14Z-Eicosatrienoylcarnitine [cytoplasm] + 1.24268 prot_Q8BWE8 [cytoplasm] -> L-Carnitine [cytoplasm] + 8Z,11Z,14Z-Eicosatrienoylcarnitine [mitochondrion]
   Genes: Slc22a28

1017. HMR 2753
   L-Carnitine [cytoplasm] + 8Z,11Z,14Z-Eicosatrienoylcarnitine [mitochondrion] + 1.24268 prot_Q8BWE8 [cytoplasm] -> L-Carnitine [mitochondrion] + 8Z,11Z,14Z-Eicosatrienoylcarnitine [cytoplasm]
   Genes: Slc22a28

1018. HMR 2753 (reversible)
   L-Carnitine [mitochondrion] + 8Z,11Z,14Z-Eicosatrienoylcarnitine [cytoplasm] + 3.94468 prot_Q76M72 [cytoplasm] -> L-Carnitine [cytoplasm] + 8Z,11Z,14Z-Eicosatrienoylcarnitine [mitochondrion]
   Genes: Slc22a27

1019. HMR 2753
   L-Carnitine [cytoplasm] + 8Z,11Z,14Z-Eicosatrienoylcarnitine [mitochondrion] + 3.94468 prot_Q76M72 [cytoplasm] -> L-Carnitine [mitochondrion] + 8Z,11Z,14Z-Eicosatrienoylcarnitine [cytoplasm]
   Genes: Slc22a27

1020. HMR 2753 (reversible)
   L-Carnitine [mitochondrion] + 8Z,11Z,14Z-Eicosatrienoylcarnitine [cytoplasm] + 1.49338 prot_A0JNU1 [cytoplasm] -> L-Carnitine [cytoplasm] + 8Z,11Z,14Z-Eicosatrienoylcarnitine [mitochondrion]
   Genes: Slc22a29

1021. HMR 2753
   L-Carnitine [cytoplasm] + 8Z,11Z,14Z-Eicosatrienoylcarnitine [mitochondrion] + 1.49338 prot_A0JNU1 [cytoplasm] -> L-Carnitine [mitochondrion] + 8Z,11Z,14Z-Eicosatrienoylcarnitine [cytoplasm]
   Genes: Slc22a29

1022. HMR 2753 (reversible)
   L-Carnitine [mitochondrion] + 8Z,11Z,14Z-Eicosatrienoylcarnitine [cytoplasm] + 25.5549 prot_A0A3B2WB35 [cytoplasm] -> L-Carnitine [cytoplasm] + 8Z,11Z,14Z-Eicosatrienoylcarnitine [mitochondrion]
   Genes: Slc22a1

1023. HMR 2753
   L-Carnitine [cytoplasm] + 8Z,11Z,14Z-Eicosatrienoylcarnitine [mitochondrion] + 25.5549 prot_A0A3B2WB35 [cytoplasm] -> L-Carnitine [mitochondrion] + 8Z,11Z,14Z-Eicosatrienoylcarnitine [cytoplasm]
   Genes: Slc22a1

1024. HMR 2753 (reversible)
   L-Carnitine [mitochondrion] + 8Z,11Z,14Z-Eicosatrienoylcarnitine [cytoplasm] + 5.36892 prot_Q7TPW6 [cytoplasm] -> L-Carnitine [cytoplasm] + 8Z,11Z,14Z-Eicosatrienoylcarnitine [mitochondrion]
   Genes: Slc25a20

1025. HMR 2753
   L-Carnitine [cytoplasm] + 8Z,11Z,14Z-Eicosatrienoylcarnitine [mitochondrion] + 5.36892 prot_Q7TPW6 [cytoplasm] -> L-Carnitine [mitochondrion] + 8Z,11Z,14Z-Eicosatrienoylcarnitine [cytoplasm]
   Genes: Slc25a20

1026. HMR 2753 (reversible)
   L-Carnitine [mitochondrion] + 8Z,11Z,14Z-Eicosatrienoylcarnitine [cytoplasm] + 0.415778 prot_Q8BL03 [cytoplasm] -> L-Carnitine [cytoplasm] + 8Z,11Z,14Z-Eicosatrienoylcarnitine [mitochondrion]
   Genes: Slc25a29

1027. HMR 2753
   L-Carnitine [cytoplasm] + 8Z,11Z,14Z-Eicosatrienoylcarnitine [mitochondrion] + 0.415778 prot_Q8BL03 [cytoplasm] -> L-Carnitine [mitochondrion] + 8Z,11Z,14Z-Eicosatrienoylcarnitine [cytoplasm]
   Genes: Slc25a29

1028. HMR 2757 (reversible)
   C20:4 Carnitine [cytoplasm] + L-Carnitine [mitochondrion] + 7.81775 prot_Q8VCA0 [cytoplasm] -> C20:4 Carnitine [mitochondrion] + L-Carnitine [cytoplasm]
   Genes: Slc22a19

1029. HMR 2757
   C20:4 Carnitine [mitochondrion] + L-Carnitine [cytoplasm] + 7.81775 prot_Q8VCA0 [cytoplasm] -> C20:4 Carnitine [cytoplasm] + L-Carnitine [mitochondrion]
   Genes: Slc22a19

1030. HMR 2757 (reversible)
   C20:4 Carnitine [cytoplasm] + L-Carnitine [mitochondrion] + 4.52644 prot_Q9Z306 [cytoplasm] -> C20:4 Carnitine [mitochondrion] + L-Carnitine [cytoplasm]
   Genes: Slc22a4

1031. HMR 2757
   C20:4 Carnitine [mitochondrion] + L-Carnitine [cytoplasm] + 4.52644 prot_Q9Z306 [cytoplasm] -> C20:4 Carnitine [cytoplasm] + L-Carnitine [mitochondrion]
   Genes: Slc22a4

1032. HMR 2757 (reversible)
   C20:4 Carnitine [cytoplasm] + L-Carnitine [mitochondrion] + 3.09369 prot_Q810T7 [cytoplasm] -> C20:4 Carnitine [mitochondrion] + L-Carnitine [cytoplasm]
   Genes: Slc22a30

1033. HMR 2757
   C20:4 Carnitine [mitochondrion] + L-Carnitine [cytoplasm] + 3.09369 prot_Q810T7 [cytoplasm] -> C20:4 Carnitine [cytoplasm] + L-Carnitine [mitochondrion]
   Genes: Slc22a30

1034. HMR 2757 (reversible)
   C20:4 Carnitine [cytoplasm] + L-Carnitine [mitochondrion] + 13.5719 prot_Q8VDE6 [cytoplasm] -> C20:4 Carnitine [mitochondrion] + L-Carnitine [cytoplasm]
   Genes: Slc22a26

1035. HMR 2757
   C20:4 Carnitine [mitochondrion] + L-Carnitine [cytoplasm] + 13.5719 prot_Q8VDE6 [cytoplasm] -> C20:4 Carnitine [cytoplasm] + L-Carnitine [mitochondrion]
   Genes: Slc22a26

1036. HMR 2757 (reversible)
   C20:4 Carnitine [cytoplasm] + L-Carnitine [mitochondrion] + 1.24268 prot_Q8BWE8 [cytoplasm] -> C20:4 Carnitine [mitochondrion] + L-Carnitine [cytoplasm]
   Genes: Slc22a28

1037. HMR 2757
   C20:4 Carnitine [mitochondrion] + L-Carnitine [cytoplasm] + 1.24268 prot_Q8BWE8 [cytoplasm] -> C20:4 Carnitine [cytoplasm] + L-Carnitine [mitochondrion]
   Genes: Slc22a28

1038. HMR 2757 (reversible)
   C20:4 Carnitine [cytoplasm] + L-Carnitine [mitochondrion] + 3.94468 prot_Q76M72 [cytoplasm] -> C20:4 Carnitine [mitochondrion] + L-Carnitine [cytoplasm]
   Genes: Slc22a27

1039. HMR 2757
   C20:4 Carnitine [mitochondrion] + L-Carnitine [cytoplasm] + 3.94468 prot_Q76M72 [cytoplasm] -> C20:4 Carnitine [cytoplasm] + L-Carnitine [mitochondrion]
   Genes: Slc22a27

1040. HMR 2757 (reversible)
   C20:4 Carnitine [cytoplasm] + L-Carnitine [mitochondrion] + 1.49338 prot_A0JNU1 [cytoplasm] -> C20:4 Carnitine [mitochondrion] + L-Carnitine [cytoplasm]
   Genes: Slc22a29

1041. HMR 2757
   C20:4 Carnitine [mitochondrion] + L-Carnitine [cytoplasm] + 1.49338 prot_A0JNU1 [cytoplasm] -> C20:4 Carnitine [cytoplasm] + L-Carnitine [mitochondrion]
   Genes: Slc22a29

1042. HMR 2757 (reversible)
   C20:4 Carnitine [cytoplasm] + L-Carnitine [mitochondrion] + 25.5549 prot_A0A3B2WB35 [cytoplasm] -> C20:4 Carnitine [mitochondrion] + L-Carnitine [cytoplasm]
   Genes: Slc22a1

1043. HMR 2757
   C20:4 Carnitine [mitochondrion] + L-Carnitine [cytoplasm] + 25.5549 prot_A0A3B2WB35 [cytoplasm] -> C20:4 Carnitine [cytoplasm] + L-Carnitine [mitochondrion]
   Genes: Slc22a1

1044. HMR 2757 (reversible)
   C20:4 Carnitine [cytoplasm] + L-Carnitine [mitochondrion] + 5.36892 prot_Q7TPW6 [cytoplasm] -> C20:4 Carnitine [mitochondrion] + L-Carnitine [cytoplasm]
   Genes: Slc25a20

1045. HMR 2757
   C20:4 Carnitine [mitochondrion] + L-Carnitine [cytoplasm] + 5.36892 prot_Q7TPW6 [cytoplasm] -> C20:4 Carnitine [cytoplasm] + L-Carnitine [mitochondrion]
   Genes: Slc25a20

1046. HMR 2757 (reversible)
   C20:4 Carnitine [cytoplasm] + L-Carnitine [mitochondrion] + 0.415778 prot_Q8BL03 [cytoplasm] -> C20:4 Carnitine [mitochondrion] + L-Carnitine [cytoplasm]
   Genes: Slc25a29

1047. HMR 2757
   C20:4 Carnitine [mitochondrion] + L-Carnitine [cytoplasm] + 0.415778 prot_Q8BL03 [cytoplasm] -> C20:4 Carnitine [cytoplasm] + L-Carnitine [mitochondrion]
   Genes: Slc25a29

1048. HMR 2760 (reversible)
   Ocosatetraenoylcarnitine [cytoplasm] + L-Carnitine [mitochondrion] + 7.81775 prot_Q8VCA0 [cytoplasm] -> Ocosatetraenoylcarnitine [mitochondrion] + L-Carnitine [cytoplasm]
   Genes: Slc22a19

1049. HMR 2760
   Ocosatetraenoylcarnitine [mitochondrion] + L-Carnitine [cytoplasm] + 7.81775 prot_Q8VCA0 [cytoplasm] -> Ocosatetraenoylcarnitine [cytoplasm] + L-Carnitine [mitochondrion]
   Genes: Slc22a19

1050. HMR 2760 (reversible)
   Ocosatetraenoylcarnitine [cytoplasm] + L-Carnitine [mitochondrion] + 4.52644 prot_Q9Z306 [cytoplasm] -> Ocosatetraenoylcarnitine [mitochondrion] + L-Carnitine [cytoplasm]
   Genes: Slc22a4

1051. HMR 2760
   Ocosatetraenoylcarnitine [mitochondrion] + L-Carnitine [cytoplasm] + 4.52644 prot_Q9Z306 [cytoplasm] -> Ocosatetraenoylcarnitine [cytoplasm] + L-Carnitine [mitochondrion]
   Genes: Slc22a4

1052. HMR 2760 (reversible)
   Ocosatetraenoylcarnitine [cytoplasm] + L-Carnitine [mitochondrion] + 3.09369 prot_Q810T7 [cytoplasm] -> Ocosatetraenoylcarnitine [mitochondrion] + L-Carnitine [cytoplasm]
   Genes: Slc22a30

1053. HMR 2760
   Ocosatetraenoylcarnitine [mitochondrion] + L-Carnitine [cytoplasm] + 3.09369 prot_Q810T7 [cytoplasm] -> Ocosatetraenoylcarnitine [cytoplasm] + L-Carnitine [mitochondrion]
   Genes: Slc22a30

1054. HMR 2760 (reversible)
   Ocosatetraenoylcarnitine [cytoplasm] + L-Carnitine [mitochondrion] + 13.5719 prot_Q8VDE6 [cytoplasm] -> Ocosatetraenoylcarnitine [mitochondrion] + L-Carnitine [cytoplasm]
   Genes: Slc22a26

1055. HMR 2760
   Ocosatetraenoylcarnitine [mitochondrion] + L-Carnitine [cytoplasm] + 13.5719 prot_Q8VDE6 [cytoplasm] -> Ocosatetraenoylcarnitine [cytoplasm] + L-Carnitine [mitochondrion]
   Genes: Slc22a26

1056. HMR 2760 (reversible)
   Ocosatetraenoylcarnitine [cytoplasm] + L-Carnitine [mitochondrion] + 1.24268 prot_Q8BWE8 [cytoplasm] -> Ocosatetraenoylcarnitine [mitochondrion] + L-Carnitine [cytoplasm]
   Genes: Slc22a28

1057. HMR 2760
   Ocosatetraenoylcarnitine [mitochondrion] + L-Carnitine [cytoplasm] + 1.24268 prot_Q8BWE8 [cytoplasm] -> Ocosatetraenoylcarnitine [cytoplasm] + L-Carnitine [mitochondrion]
   Genes: Slc22a28

1058. HMR 2760 (reversible)
   Ocosatetraenoylcarnitine [cytoplasm] + L-Carnitine [mitochondrion] + 3.94468 prot_Q76M72 [cytoplasm] -> Ocosatetraenoylcarnitine [mitochondrion] + L-Carnitine [cytoplasm]
   Genes: Slc22a27

1059. HMR 2760
   Ocosatetraenoylcarnitine [mitochondrion] + L-Carnitine [cytoplasm] + 3.94468 prot_Q76M72 [cytoplasm] -> Ocosatetraenoylcarnitine [cytoplasm] + L-Carnitine [mitochondrion]
   Genes: Slc22a27

1060. HMR 2760 (reversible)
   Ocosatetraenoylcarnitine [cytoplasm] + L-Carnitine [mitochondrion] + 1.49338 prot_A0JNU1 [cytoplasm] -> Ocosatetraenoylcarnitine [mitochondrion] + L-Carnitine [cytoplasm]
   Genes: Slc22a29

1061. HMR 2760
   Ocosatetraenoylcarnitine [mitochondrion] + L-Carnitine [cytoplasm] + 1.49338 prot_A0JNU1 [cytoplasm] -> Ocosatetraenoylcarnitine [cytoplasm] + L-Carnitine [mitochondrion]
   Genes: Slc22a29

1062. HMR 2760 (reversible)
   Ocosatetraenoylcarnitine [cytoplasm] + L-Carnitine [mitochondrion] + 25.5549 prot_A0A3B2WB35 [cytoplasm] -> Ocosatetraenoylcarnitine [mitochondrion] + L-Carnitine [cytoplasm]
   Genes: Slc22a1

1063. HMR 2760
   Ocosatetraenoylcarnitine [mitochondrion] + L-Carnitine [cytoplasm] + 25.5549 prot_A0A3B2WB35 [cytoplasm] -> Ocosatetraenoylcarnitine [cytoplasm] + L-Carnitine [mitochondrion]
   Genes: Slc22a1

1064. HMR 2760 (reversible)
   Ocosatetraenoylcarnitine [cytoplasm] + L-Carnitine [mitochondrion] + 5.36892 prot_Q7TPW6 [cytoplasm] -> Ocosatetraenoylcarnitine [mitochondrion] + L-Carnitine [cytoplasm]
   Genes: Slc25a20

1065. HMR 2760
   Ocosatetraenoylcarnitine [mitochondrion] + L-Carnitine [cytoplasm] + 5.36892 prot_Q7TPW6 [cytoplasm] -> Ocosatetraenoylcarnitine [cytoplasm] + L-Carnitine [mitochondrion]
   Genes: Slc25a20

1066. HMR 2760 (reversible)
   Ocosatetraenoylcarnitine [cytoplasm] + L-Carnitine [mitochondrion] + 0.415778 prot_Q8BL03 [cytoplasm] -> Ocosatetraenoylcarnitine [mitochondrion] + L-Carnitine [cytoplasm]
   Genes: Slc25a29

1067. HMR 2760
   Ocosatetraenoylcarnitine [mitochondrion] + L-Carnitine [cytoplasm] + 0.415778 prot_Q8BL03 [cytoplasm] -> Ocosatetraenoylcarnitine [cytoplasm] + L-Carnitine [mitochondrion]
   Genes: Slc25a29

1068. HMR 2764
   L-Carnitine [mitochondrion] + 4Z,7Z,10Z,13Z,16Z-Docosapentaenoylcarnitine [cytoplasm] + 7.81775 prot_Q8VCA0 [cytoplasm] -> L-Carnitine [cytoplasm] + 4Z,7Z,10Z,13Z,16Z-Docosapentaenoylcarnitine [mitochondrion]
   Genes: Slc22a19

1069. HMR 2764 (reversible)
   L-Carnitine [cytoplasm] + 4Z,7Z,10Z,13Z,16Z-Docosapentaenoylcarnitine [mitochondrion] + 7.81775 prot_Q8VCA0 [cytoplasm] -> L-Carnitine [mitochondrion] + 4Z,7Z,10Z,13Z,16Z-Docosapentaenoylcarnitine [cytoplasm]
   Genes: Slc22a19

1070. HMR 2764
   L-Carnitine [mitochondrion] + 4Z,7Z,10Z,13Z,16Z-Docosapentaenoylcarnitine [cytoplasm] + 4.52644 prot_Q9Z306 [cytoplasm] -> L-Carnitine [cytoplasm] + 4Z,7Z,10Z,13Z,16Z-Docosapentaenoylcarnitine [mitochondrion]
   Genes: Slc22a4

1071. HMR 2764 (reversible)
   L-Carnitine [cytoplasm] + 4Z,7Z,10Z,13Z,16Z-Docosapentaenoylcarnitine [mitochondrion] + 4.52644 prot_Q9Z306 [cytoplasm] -> L-Carnitine [mitochondrion] + 4Z,7Z,10Z,13Z,16Z-Docosapentaenoylcarnitine [cytoplasm]
   Genes: Slc22a4

1072. HMR 2764
   L-Carnitine [mitochondrion] + 4Z,7Z,10Z,13Z,16Z-Docosapentaenoylcarnitine [cytoplasm] + 3.09369 prot_Q810T7 [cytoplasm] -> L-Carnitine [cytoplasm] + 4Z,7Z,10Z,13Z,16Z-Docosapentaenoylcarnitine [mitochondrion]
   Genes: Slc22a30

1073. HMR 2764 (reversible)
   L-Carnitine [cytoplasm] + 4Z,7Z,10Z,13Z,16Z-Docosapentaenoylcarnitine [mitochondrion] + 3.09369 prot_Q810T7 [cytoplasm] -> L-Carnitine [mitochondrion] + 4Z,7Z,10Z,13Z,16Z-Docosapentaenoylcarnitine [cytoplasm]
   Genes: Slc22a30

1074. HMR 2764
   L-Carnitine [mitochondrion] + 4Z,7Z,10Z,13Z,16Z-Docosapentaenoylcarnitine [cytoplasm] + 13.5719 prot_Q8VDE6 [cytoplasm] -> L-Carnitine [cytoplasm] + 4Z,7Z,10Z,13Z,16Z-Docosapentaenoylcarnitine [mitochondrion]
   Genes: Slc22a26

1075. HMR 2764 (reversible)
   L-Carnitine [cytoplasm] + 4Z,7Z,10Z,13Z,16Z-Docosapentaenoylcarnitine [mitochondrion] + 13.5719 prot_Q8VDE6 [cytoplasm] -> L-Carnitine [mitochondrion] + 4Z,7Z,10Z,13Z,16Z-Docosapentaenoylcarnitine [cytoplasm]
   Genes: Slc22a26

1076. HMR 2764
   L-Carnitine [mitochondrion] + 4Z,7Z,10Z,13Z,16Z-Docosapentaenoylcarnitine [cytoplasm] + 1.24268 prot_Q8BWE8 [cytoplasm] -> L-Carnitine [cytoplasm] + 4Z,7Z,10Z,13Z,16Z-Docosapentaenoylcarnitine [mitochondrion]
   Genes: Slc22a28

1077. HMR 2764 (reversible)
   L-Carnitine [cytoplasm] + 4Z,7Z,10Z,13Z,16Z-Docosapentaenoylcarnitine [mitochondrion] + 1.24268 prot_Q8BWE8 [cytoplasm] -> L-Carnitine [mitochondrion] + 4Z,7Z,10Z,13Z,16Z-Docosapentaenoylcarnitine [cytoplasm]
   Genes: Slc22a28

1078. HMR 2764
   L-Carnitine [mitochondrion] + 4Z,7Z,10Z,13Z,16Z-Docosapentaenoylcarnitine [cytoplasm] + 3.94468 prot_Q76M72 [cytoplasm] -> L-Carnitine [cytoplasm] + 4Z,7Z,10Z,13Z,16Z-Docosapentaenoylcarnitine [mitochondrion]
   Genes: Slc22a27

1079. HMR 2764 (reversible)
   L-Carnitine [cytoplasm] + 4Z,7Z,10Z,13Z,16Z-Docosapentaenoylcarnitine [mitochondrion] + 3.94468 prot_Q76M72 [cytoplasm] -> L-Carnitine [mitochondrion] + 4Z,7Z,10Z,13Z,16Z-Docosapentaenoylcarnitine [cytoplasm]
   Genes: Slc22a27

1080. HMR 2764
   L-Carnitine [mitochondrion] + 4Z,7Z,10Z,13Z,16Z-Docosapentaenoylcarnitine [cytoplasm] + 1.49338 prot_A0JNU1 [cytoplasm] -> L-Carnitine [cytoplasm] + 4Z,7Z,10Z,13Z,16Z-Docosapentaenoylcarnitine [mitochondrion]
   Genes: Slc22a29

1081. HMR 2764 (reversible)
   L-Carnitine [cytoplasm] + 4Z,7Z,10Z,13Z,16Z-Docosapentaenoylcarnitine [mitochondrion] + 1.49338 prot_A0JNU1 [cytoplasm] -> L-Carnitine [mitochondrion] + 4Z,7Z,10Z,13Z,16Z-Docosapentaenoylcarnitine [cytoplasm]
   Genes: Slc22a29

1082. HMR 2764
   L-Carnitine [mitochondrion] + 4Z,7Z,10Z,13Z,16Z-Docosapentaenoylcarnitine [cytoplasm] + 25.5549 prot_A0A3B2WB35 [cytoplasm] -> L-Carnitine [cytoplasm] + 4Z,7Z,10Z,13Z,16Z-Docosapentaenoylcarnitine [mitochondrion]
   Genes: Slc22a1

1083. HMR 2764 (reversible)
   L-Carnitine [cytoplasm] + 4Z,7Z,10Z,13Z,16Z-Docosapentaenoylcarnitine [mitochondrion] + 25.5549 prot_A0A3B2WB35 [cytoplasm] -> L-Carnitine [mitochondrion] + 4Z,7Z,10Z,13Z,16Z-Docosapentaenoylcarnitine [cytoplasm]
   Genes: Slc22a1

1084. HMR 2764
   L-Carnitine [mitochondrion] + 4Z,7Z,10Z,13Z,16Z-Docosapentaenoylcarnitine [cytoplasm] + 5.36892 prot_Q7TPW6 [cytoplasm] -> L-Carnitine [cytoplasm] + 4Z,7Z,10Z,13Z,16Z-Docosapentaenoylcarnitine [mitochondrion]
   Genes: Slc25a20

1085. HMR 2764 (reversible)
   L-Carnitine [cytoplasm] + 4Z,7Z,10Z,13Z,16Z-Docosapentaenoylcarnitine [mitochondrion] + 5.36892 prot_Q7TPW6 [cytoplasm] -> L-Carnitine [mitochondrion] + 4Z,7Z,10Z,13Z,16Z-Docosapentaenoylcarnitine [cytoplasm]
   Genes: Slc25a20

1086. HMR 2764
   L-Carnitine [mitochondrion] + 4Z,7Z,10Z,13Z,16Z-Docosapentaenoylcarnitine [cytoplasm] + 0.415778 prot_Q8BL03 [cytoplasm] -> L-Carnitine [cytoplasm] + 4Z,7Z,10Z,13Z,16Z-Docosapentaenoylcarnitine [mitochondrion]
   Genes: Slc25a29

1087. HMR 2764 (reversible)
   L-Carnitine [cytoplasm] + 4Z,7Z,10Z,13Z,16Z-Docosapentaenoylcarnitine [mitochondrion] + 0.415778 prot_Q8BL03 [cytoplasm] -> L-Carnitine [mitochondrion] + 4Z,7Z,10Z,13Z,16Z-Docosapentaenoylcarnitine [cytoplasm]
   Genes: Slc25a29

1088. HMR 2769 (reversible)
   11Z,14Z-Eicosadienoylcarnitine [cytoplasm] + L-Carnitine [mitochondrion] + 7.81775 prot_Q8VCA0 [cytoplasm] -> 11Z,14Z-Eicosadienoylcarnitine [mitochondrion] + L-Carnitine [cytoplasm]
   Genes: Slc22a19

1089. HMR 2769
   11Z,14Z-Eicosadienoylcarnitine [mitochondrion] + L-Carnitine [cytoplasm] + 7.81775 prot_Q8VCA0 [cytoplasm] -> 11Z,14Z-Eicosadienoylcarnitine [cytoplasm] + L-Carnitine [mitochondrion]
   Genes: Slc22a19

1090. HMR 2769 (reversible)
   11Z,14Z-Eicosadienoylcarnitine [cytoplasm] + L-Carnitine [mitochondrion] + 4.52644 prot_Q9Z306 [cytoplasm] -> 11Z,14Z-Eicosadienoylcarnitine [mitochondrion] + L-Carnitine [cytoplasm]
   Genes: Slc22a4

1091. HMR 2769
   11Z,14Z-Eicosadienoylcarnitine [mitochondrion] + L-Carnitine [cytoplasm] + 4.52644 prot_Q9Z306 [cytoplasm] -> 11Z,14Z-Eicosadienoylcarnitine [cytoplasm] + L-Carnitine [mitochondrion]
   Genes: Slc22a4

1092. HMR 2769 (reversible)
   11Z,14Z-Eicosadienoylcarnitine [cytoplasm] + L-Carnitine [mitochondrion] + 3.09369 prot_Q810T7 [cytoplasm] -> 11Z,14Z-Eicosadienoylcarnitine [mitochondrion] + L-Carnitine [cytoplasm]
   Genes: Slc22a30

1093. HMR 2769
   11Z,14Z-Eicosadienoylcarnitine [mitochondrion] + L-Carnitine [cytoplasm] + 3.09369 prot_Q810T7 [cytoplasm] -> 11Z,14Z-Eicosadienoylcarnitine [cytoplasm] + L-Carnitine [mitochondrion]
   Genes: Slc22a30

1094. HMR 2769 (reversible)
   11Z,14Z-Eicosadienoylcarnitine [cytoplasm] + L-Carnitine [mitochondrion] + 13.5719 prot_Q8VDE6 [cytoplasm] -> 11Z,14Z-Eicosadienoylcarnitine [mitochondrion] + L-Carnitine [cytoplasm]
   Genes: Slc22a26

1095. HMR 2769
   11Z,14Z-Eicosadienoylcarnitine [mitochondrion] + L-Carnitine [cytoplasm] + 13.5719 prot_Q8VDE6 [cytoplasm] -> 11Z,14Z-Eicosadienoylcarnitine [cytoplasm] + L-Carnitine [mitochondrion]
   Genes: Slc22a26

Subsystem: Transport, mitochondrial